Cardiolipin Biosynthesis CL(a-13:0/18:2(9Z,11Z)/i-19:0/18:2(9Z,11Z)) (SMP0043555, PW044459)

Organism: Homo sapiens
Category: Disease

Summary
Cardiolipin (CL) is an important component of the inner mitochondrial membrane where it constitutes about 20% of the total lipid composition. It is essential for the optimal function of numerous enzymes that are involved in mitochondrial energy metabolism. (Wikipedia) Cardiolipin biosynthesis occurs mainly in the mitochondria, but there also exists an alternative synthesis route for CDP-diacylglycerol that takes place in the endoplasmic reticulum. This second route may supplement this pathway. All membrane-localized enzymes are coloured dark green in the image. First, dihydroxyacetone phosphate (or glycerone phosphate) from glycolysis is used by the cytosolic enzyme glycerol-3-phosphate dehydrogenase [NAD(+)] to synthesize sn-glycerol 3-phosphate. Second, the mitochondrial outer membrane enzyme glycerol-3-phosphate acyltransferase esterifies an acyl-group to the sn-1 position of sn-glycerol 3-phosphate to form 1-acyl-sn-glycerol 3-phosphate (lysophosphatidic acid or LPA). Third, the enzyme 1-acyl-sn-glycerol-3-phosphate acyltransferase converts LPA into phosphatidic acid (PA or 1,2-diacyl-sn-glycerol 3-phosphate) by esterifying an acyl-group to the sn-2 position of the glycerol backbone. PA is then transferred to the inner mitochondrial membrane to continue cardiolipin synthesis. Fourth, magnesium-dependent phosphatidate cytidylyltransferase catalyzes the conversion of PA into CDP-diacylglycerol. Fifth, CDP-diacylglycerol--glycerol-3-phosphate 3-phosphatidyltransferase synthesizes phosphatidylglycerophosphate (PGP). Sixth, phosphatidylglycerophosphatase and protein-tyrosine phosphatase dephosphorylates PGP to form phosphatidylglycerol (PG). Last, cardiolipin synthase catalyzes the synthesis of cardiolipin by transferring a phosphatidyl group from a second CDP-diacylglycerol to PG. It requires a divalent metal cation cofactor. Newly synthesized cardiolipins undergo remodeling, a process carried out by the enzyme tafazzin. A mutated tafazzin gene disrupts this post-synthetic remodeling and causes Barth syndrome (BTHS), an X-linked human disease (PMID: 16973164). BTHS patients seem to lack acyl specificity and consequently, many potential cardiolipin species can exist (PMID: 16226238).

Steps
1. NADH + Dihydroxyacetone phosphate + Hydrogen Ion => NAD + Glycerol 3-phosphate; enzyme: Glycerol-3-phosphate dehydrogenase [NAD(+)], cytoplasmic (GPD1)
2. Anteisotridecanoyl-CoA + Glycerol 3-phosphate => Coenzyme A + LPA(a-13:0/0:0); enzyme: Glycerol-3-phosphate acyltransferase 1, mitochondrial (GPAM)
3. LPA(a-13:0/0:0) + (9Z,11Z)-Octadecadienoyl-CoA => Coenzyme A + PA(a-13:0/18:2(9Z,11Z)); enzyme: 1-acyl-sn-glycerol-3-phosphate acyltransferase epsilon (AGPAT5)
4. Cytidine triphosphate + PA(a-13:0/18:2(9Z,11Z)) => CDP-DG(a-13:0/18:2(9Z,11Z)) + Pyrophosphate; enzyme: Phosphatidate cytidylyltransferase 2 (CDS2); EC 2.7.7.41
5. CDP-DG(a-13:0/18:2(9Z,11Z)) + Glycerol 3-phosphate => Cytidine monophosphate + PGP(a-13:0/18:2(9Z,11Z)); enzyme: CDP-diacylglycerol--glycerol-3-phosphate 3-phosphatidyltransferase, mitochondrial (PGS1); EC 2.7.8.5
6. Water + PGP(a-13:0/18:2(9Z,11Z)) => PG(a-13:0/18:2(9Z,11Z)) + Phosphate; enzyme: Phosphatidylglycerophosphatase and protein-tyrosine phosphatase 1 (PTPMT1)
7. PG(a-13:0/18:2(9Z,11Z)) + CDP-DG(i-19:0/18:2(9Z,11Z)) => Cytidine monophosphate + CL(a-13:0/18:2(9Z,11Z)/i-19:0/18:2(9Z,11Z)); enzyme: Cardiolipin synthase (CRLS1)

Linked pathways
Glycolysis via Dihydroxyacetone phosphate

Proteins
Phosphatidate cytidylyltransferase 2 (CDS2, O95674); Cardiolipin synthase (CRLS1, Q9UJA2); CDP-diacylglycerol--glycerol-3-phosphate 3-phosphatidyltransferase, mitochondrial (PGS1, Q32NB8); Glycerol-3-phosphate acyltransferase 1, mitochondrial (GPAM, Q9HCL2); Glycerol-3-phosphate dehydrogenase [NAD(+)], cytoplasmic (GPD1, P21695); Phosphatidylglycerophosphatase and protein-tyrosine phosphatase 1 (PTPMT1, Q8WUK0); 1-acyl-sn-glycerol-3-phosphate acyltransferase epsilon (AGPAT5, Q9NUQ2)

Metabolites
(9Z,11Z)-Octadecadienoyl-CoA; Anteisotridecanoyl-CoA; CDP-DG(a-13:0/18:2(9Z,11Z)); CDP-DG(i-19:0/18:2(9Z,11Z)); CL(a-13:0/18:2(9Z,11Z)/i-19:0/18:2(9Z,11Z)); Coenzyme A; Cytidine monophosphate; Cytidine triphosphate; Dihydroxyacetone phosphate; Glycerol 3-phosphate; Hydrogen Ion; LPA(a-13:0/0:0); NAD; NADH; PA(a-13:0/18:2(9Z,11Z)); PG(a-13:0/18:2(9Z,11Z)); PGP(a-13:0/18:2(9Z,11Z)); Phosphate; Pyrophosphate; Water

References
PMID 16678169, PMID 21173190, PMID 22409430, PMID 18238778, PMID 16460752, PMID 24549054, PMID 7772607, PMID 14702039, PMID 17974005